De Novo Triacylglycerol Biosynthesis TG(14:0/20:2(11Z,14Z)/14:1(9Z)) (SMP0159090)

Organism: Bos taurus
Category: Metabolite Pathway / Metabolic
Propagated by homology from SMP0032438

Description
A triglyceride (TG, triacylglycerol, TAG, or triacylglyceride) is an ester derived from glycerol and three fatty acids. Triglycerides are the main constituents of body fat in humans and other animals, as well as vegetable fat. They are also present in the blood to enable the bidirectional transference of adipose fat and blood glucose from the liver, and are a major component of human skin oils. (Wikipedia) De novo biosynthesis of triglycerides is also known as the phosphatidic acid pathway, and it is mainly associated with the liver and adipose tissue. All membrane-localized enzymes are coloured dark green in the image. First, dihydroxyacetone phosphate (or glycerone phosphate) from glycolysis is used by the cytosolic enzyme glycerol-3-phosphate dehydrogenase [NAD(+)] to synthesize sn-glycerol 3-phosphate. Second, the mitochondrial outer membrane enzyme glycerol-3-phosphate acyltransferase esterifies an acyl-group to the sn-1 position of sn-glycerol 3-phosphate to form 1-acyl-sn-glycerol 3-phosphate (lysophosphatidic acid or LPA). The next three steps are localized to the endoplasmic reticulum membrane. The enzyme 1-acyl-sn-glycerol-3-phosphate acyltransferase converts LPA into phosphatidic acid (1,2-diacyl-sn-glycerol 3-phosphate) by esterifying an acyl-group to the sn-2 position of the glycerol backbone. Next, magnesium-dependent phosphatidate phosphatase catalyzes the conversion of phosphatidic acid into diacylglycerol. Last, the enzyme diacylglycerol O-acyltransferase synthesizes triacylglycerol from diacylglycerol and a fatty acyl-CoA.

Proteins
Glycerol-3-phosphate dehydrogenase [NAD(+)], cytoplasmic (GPD1, Q5EA88)

Metabolites
Coenzyme A; DG(14:0/20:2(11Z,14Z)/0:0); Dihydroxyacetone phosphate; Eicosadienoyl-CoA; Glycerol 3-phosphate; Hydrogen Ion; LysoPA(14:0/0:0); Myristoleoyl-CoA; NAD; NADH; PA(14:0/20:2(11Z,14Z)); Phosphate; Tetradecanoyl-CoA ; TG(14:0/20:2(11Z,14Z)/14:1(9Z)); Water

Reactions among these elements
1. Dihydroxyacetone phosphate + NADH => Glycerol 3-phosphate + NAD; enzyme: Glycerol-3-phosphate dehydrogenase [NAD(+)], cytoplasmic (GPD1)
2. Tetradecanoyl-CoA  + Glycerol 3-phosphate => Coenzyme A + LysoPA(14:0/0:0); enzyme: Glycerol-3-phosphate acyltransferase (GNPAT), glycerol-3-phosphate acyltransferase
3. LysoPA(14:0/0:0) + Eicosadienoyl-CoA => Coenzyme A + PA(14:0/20:2(11Z,14Z)); enzyme: 1-Acyl-sn-glycerol-3-phosphate acyltransferase (AGPAT1)
4. PA(14:0/20:2(11Z,14Z)) + Water => DG(14:0/20:2(11Z,14Z)/0:0) + Phosphate; enzyme: Phosphatidate phosphatase
5. DG(14:0/20:2(11Z,14Z)/0:0) + Myristoleoyl-CoA => TG(14:0/20:2(11Z,14Z)/14:1(9Z)) + Coenzyme A; enzyme: Diacylglycerol O-acyltransferase

References
PMID 16305752, PMID 16276094, PMID 11860120, PMID 19393038, PMID 11827942, PMID 12077321